Ubiquinone and other terpenoid-quinone biosynthesis in Methanobrevibacter smithii (strain PS / ATCC 35061 / DSM 861)
Subsystem of Path2Models BMID000000140543, a genome-scale metabolic model of Methanobrevibacter smithii (strain PS / ATCC 35061 / DSM 861). It holds 9 reactions and 9 genes.
The model assigns no subsystems; reactions are grouped by the KEGG pathway of their KEGG reaction, so a group may be only a fragment of its pathway. Arrows are two-way because the pipeline did not curate directions.

1. 2-polyprenylphenol,NADPH:oxygen oxidoreductase (6-hydroxylating) (MNXR18370_i)
   H2O + NADP(+) + 2-Polyprenyl-6-hydroxyphenol <=> H(+) + dioxygen + 2-Polyprenylphenol + NADPH  (intracellular)
   Genes: MSM_RS02595

2. 4-hydroxy-3-polyprenylbenzoate carboxy-lyase (MNXR59754_i), EC 4.1.1.-
   H(+) + 4-Hydroxy-3-polyprenylbenzoate <=> CO(2) + 2-Polyprenylphenol  (intracellular)
   Genes: MSM_RS01150

3. 3-octaprenyl-4-hydroxybenzoate carboxy-lyase (MNXR3978_i), EC 4.1.1.-
   H(+) + 4-hydroxy-3-octaprenylbenzoate <=> CO(2) + 2-octaprenylphenol  (intracellular)
   Genes: MSM_RS01150 or MetaCyc_GHWZ_238_MONOMER or MetaCyc_GHWZ_1322_MONOMER

4. R04987 (MNXR15867_i), EC 1.14.13.-
   3-(all-trans-octaprenyl)benzene-1,2-diol + H2O + NADP(+) <=> H(+) + 2-octaprenylphenol + dioxygen + NADPH  (intracellular)
   Genes: MSM_RS02595

5. L-tyrosine:2-oxoglutarate aminotransferase (MNXR32524_i), EC 2.6.1.1, 2.6.1.5, 2.6.1.57, 2.6.1.9
   2-oxoglutarate + L-tyrosine zwitterion <=> 3-(4-hydroxyphenyl)pyruvate + L-glutamate  (intracellular)
   Genes: MSM_RS03930 or hisC

6. Polyisopentenylpyrolinate:4-hydroxybenzoate nonaprenyltransferase (MNXR59756_i), EC 2.5.1.-, 2.5.1.39
   H(+) + diphosphate(3-) + 4-Hydroxy-3-polyprenylbenzoate <=> 4-hydroxybenzoate + all-trans-Polyprenyl diphosphate  (intracellular)
   Genes: MSM_RS04740

7. all-trans-octaprenyl-diphosphate:4-hydroxybenzoate 3-octaprenyltransferase (MNXR55621_i), EC 2.5.1.-, 2.5.1.39
   4-hydroxybenzoate + all-trans-Octaprenyl diphosphate <=> diphosphate(3-) + 4-hydroxy-3-octaprenylbenzoate  (intracellular)
   Genes: MSM_RS04740

8. O-Succinylbenzoate:CoA ligase (AMP-forming) (MNXR33936_i), EC 6.2.1.26
   diphosphate(3-) + AMP + 4-(2'-carboxyphenyl)-4-oxobutyryl-CoA <=> CoA + 2-succinatobenzoate + ATP  (intracellular)
   Genes: MetaCyc_GHWZ_379_MONOMER

9. chorismate pyruvate-lyase (4-hydroxybenzoate-forming) (MNXR1161_i), EC 4.1.3.40
   4-hydroxybenzoate + pyruvate <=> chorismate(2-)  (intracellular)
   Genes: MetaCyc_GHWZ_737_MONOMER

Genes: MSM_RS02595, MSM_RS01150, MetaCyc_GHWZ_238_MONOMER, MetaCyc_GHWZ_1322_MONOMER, MSM_RS04740, MSM_RS03930, hisC, MetaCyc_GHWZ_379_MONOMER, MetaCyc_GHWZ_737_MONOMER